bin19.mdl (vicru93/Community-scale-metabolic-modelling-in-AD): Ubiquinone and other terpenoid-quinone biosynthesis
Organism: an organism or community that the file does not name
8 reactions and 3 genes.
The model file names no subsystems; reactions are grouped by the subsystem or pathway that their identifiers have in BiGG, VMH, KEGG or MetaCyc, so a group may be only a fragment of its pathway.

1. L-Tyrosine:2-oxoglutarate aminotransferase, EC 2.6.1.1, 2.6.1.5, 2.6.1.57, 2.6.1.9
   2-Oxoglutarate + L-Tyrosine ⇌ L-Glutamate + p-hydroxyphenylpyruvate  (cytosol)
   Genes: bin19.fa_assembly.RAST.CDS.1341 or (bin19.fa_assembly.RAST.CDS.881 and bin19.fa_assembly.RAST.CDS.881_mRNA)
   Rhea 15096; KEGG R00734; MetaNetX MNXR105000

2. all-trans-octaprenyl-diphosphate:4-hydroxybenzoate 3-octaprenyltransferase, EC 2.5.1.39, 2.5.1.-
   4-Hydroxybenzoate + Farnesylfarnesylgeraniol → 3-Octaprenyl-4-hydroxybenzoate + PPi + H+  (cytosol)
   Rhea 27783, 27785; KEGG R05615; MetaNetX MNXR100566

3. 3-octaprenyl-4-hydroxybenzoate carboxy-lyase, EC 4.1.1.-
   H+ + 3-Octaprenyl-4-hydroxybenzoate → CO2 + 2-Octaprenylphenol  (cytosol)
   Rhea 27781, 27779; KEGG R04986; MetaNetX MNXR102201

4. Chorismate hydroxymutase, EC 5.4.99.6, 5.4.4.2
   Chorismate → Isochorismate  (cytosol)
   Rhea 18988; KEGG R01717; MetaNetX MNXR100784

5. (1R,6R)-6-hydroxy-2-succinylcyclohexa-2,4-diene-1-carboxylate hydrolyase (2-succinylbenzoate-forming), EC 4.2.1.113
   SHCHC → H2O + Succinylbenzoate  (cytosol)
   Rhea 10199, 10197; KEGG R04031; MetaNetX MNXR108605

6. O-Succinylbenzoate:CoA ligase (AMP-forming), EC 6.2.1.26
   Succinylbenzoate + ATP + CoA → PPi + AMP + H+ + Succinylbenzoyl-CoA  (cytosol)
   Rhea 17010, 17012; KEGG R04030; MetaNetX MNXR104612, MNXR142014

7. O-Succinylbenzoyl-CoA 1,4-dihydroxy-2-naphthoate-lyase, EC 4.1.3.36
   Succinylbenzoyl-CoA → CoA + 1-4-Dihydroxy-2-naphthoate  (cytosol)
   Rhea 15528; KEGG R04150; MetaNetX MNXR142018, MNXR102012

8. S-adenosyl-L-methionine:3-(all-trans-octaprenyl)benzene-1,2-diol 2-O-methyltransferase, EC 2.1.1.222
   S-Adenosyl-L-methionine + 2-Octaprenyl-6-hydroxyphenol → S-Adenosyl-homocysteine + H+ + 2-Octaprenyl-6-methoxyphenol  (cytosol)
   Rhea 27773, 27771; KEGG R04988; MetaNetX MNXR102170

Genes: bin19.fa_assembly.RAST.CDS.1341, bin19.fa_assembly.RAST.CDS.881, bin19.fa_assembly.RAST.CDS.881_mRNA